KBase model GCF_000019665.1: Reactions with no subsystem (part 1 of 2)
Organism: Methylacidiphilum infernorum V4
186 reactions and 152 genes.

1. citrate hydroxymutase (rxn00973_c0), EC 4.2.1.3
   Citrate <-> Isocitrate  (cytosol)
   Genes: MINF_RS04605

2. carbamate hydro-lyase (rxn05063_c0), EC 4.2.1.104
   H2O + Cyanate -> Carbamate  (cytosol)
   Genes: MINF_RS02805

3. [Acyl-carrier-protein] acetyltransferase (rxn05457_c0)
   CoA + Myristoyl-ACP <-> Myristoyl-CoA + ACP  (cytosol)
   Genes: MINF_RS01950

4. myristoyl-glycerol-3-phosphate O-acyltransferase (rxn10203_c0), EC 2.3.1.15
   Glycerol-3-phosphate + Myristoyl-CoA -> CoA + 1-tetradecanoyl-sn-glycerol 3-phosphate  (cytosol)
   Genes: MINF_RS05410 and MINF_RS00820

5. myristoyl-1-acylglycerol-3-phosphate O-acyltransferase (rxn10212_c0), EC 2.3.1.51
   H+ + Myristoyl-CoA + 1-tetradecanoyl-sn-glycerol 3-phosphate -> CoA + 1,2-ditetradecanoyl-sn-glycerol 3-phosphate  (cytosol)
   Genes: MINF_RS06885 and MINF_RS04700

6. stearyl-ACP:[acyl-carrier-protein] transferase (rxn05459_c0), EC 2.3.1.3
   CoA + H+ + Octodecanoyl-ACP <-> strcoa + ACP  (cytosol)
   Genes: MINF_RS01950

7. stearoyl-1-acylglycerol-3-phosphate O-acyltransferase (rxn10213_c0), EC 2.3.1.51
   H+ + strcoa + 1-octadecanoyl-sn-glycerol 3-phosphate -> CoA + 1,2-dioctadecanoyl-sn-glycerol 3-phosphate  (cytosol)
   Genes: MINF_RS06885 and MINF_RS04700

8. 13-methyl-tetra-decanoyl-ACP:[acyl-carrier-protein] transferase (rxn05453_c0), EC 2.3.1.0
   CoA + 2 H+ + 13-methyl-tetra-decanoyl-ACP <-> fa3coa + ACP  (cytosol)
   Genes: MINF_RS01950

9. isopentadecanoyl-glycerol-3-phosphate O-acyltransferase (rxn10208_c0), EC 2.3.1.15
   Glycerol-3-phosphate + fa3coa -> CoA + 1-isopentadecanoyl-sn-glycerol 3-phosphate  (cytosol)
   Genes: MINF_RS05410 and MINF_RS00820

10. isopentadecanoyl-1-acylglycerol-3-phosphate O-acyltransferase (rxn10217_c0), EC 2.3.1.51
   fa3coa + 1-isopentadecanoyl-sn-glycerol 3-phosphate -> CoA + H+ + 1,2-diisopentadecanoyl-sn-glycerol 3-phosphate  (cytosol)
   Genes: MINF_RS06885 and MINF_RS04700

11. isopentadecanoyl-phosphatidate cytidylyltransferase (rxn10223_c0), EC 2.7.7.41
   CTP + 1,2-diisopentadecanoyl-sn-glycerol 3-phosphate <-> PPi + H+ + CDP-1,2-diisopentadecanoylglycerol  (cytosol)
   Genes: MINF_RS00055

12. isopentadecanoyl-CDPdiacylglycerol:sn-glycerol-3-phosphate 3-phosphatidyltransferase (rxn10262_c0), EC 2.7.8.5
   Glycerol-3-phosphate + CDP-1,2-diisopentadecanoylglycerol <-> CMP + Diisopentadecanoylphosphatidylglycerophosphate  (cytosol)
   Genes: MINF_RS00790 and MINF_RS09775

13. isopentadecanoyl-CDPdiacylglycerol-serine O-phosphatidyltransferase (rxn10229_c0), EC 2.7.8.8
   L-Serine + CDP-1,2-diisopentadecanoylglycerol -> CMP + 2 H+ + Diisopentadecanoylphosphatidylserine  (cytosol)
   Genes: MINF_RS00065

14. isopentadecanoyl-phosphatidylserine decarboxylase (rxn10235_c0), EC 4.1.1.65
   2 H+ + Diisopentadecanoylphosphatidylserine <-> CO2 + Diisopentadecanoylphosphatidylethanolamine  (cytosol)
   Genes: MINF_RS00060

15. 2-methylbutanoyl-CoA:[acyl-carrier-protein] transferase (rxn05358_c0), EC 2.3.1.0
   2-Methylbutyryl-CoA + ACP <-> CoA + H+ + 2-methylbutyryl-ACP  (cytosol)
   Genes: MINF_RS01950

16. 4-methyl-3-oxo-hexanoyl-ACP:malonyl-[acyl-carrier-protein] C-acyltransferase (decarboxylating) (rxn05359_c0), EC 2.3.1.0
   Malonyl-acyl-carrierprotein- + 2-methylbutyryl-ACP -> CO2 + ACP + 4-methyl-3-oxo-hexanoyl-ACP  (cytosol)
   Genes: MINF_RS01935 and MINF_RS05415

17. 2-methylpropionyl-CoA:[acyl-carrier-protein] transferase (rxn05408_c0), EC 2.3.1.0
   Isobutyryl-CoA + ACP <-> CoA + H+ + isobutyryl-ACP  (cytosol)
   Genes: MINF_RS01950

18. 2-methylpropionyl-ACP:malonyl-[acyl-carrier-protein] C-acyltransferase (decarboxylating) (rxn05409_c0), EC 2.3.1.0
   Malonyl-acyl-carrierprotein- + isobutyryl-ACP -> CO2 + ACP + 4-methyl-3-oxo-pentanoyl-ACP  (cytosol)
   Genes: MINF_RS01935 and MINF_RS05415

19. 14-methyl-hexa-decanoyl-ACP:[acyl-carrier-protein] transferase (rxn05452_c0), EC 2.3.1.0
   CoA + 2 H+ + 14-methyl-hexa-decanoyl-ACP <-> fa12coa + ACP  (cytosol)
   Genes: MINF_RS01950

20. anteisoheptadecanoyl-1-acylglycerol-3-phosphate O-acyltransferase (rxn10215_c0), EC 2.3.1.51
   fa12coa + 1-anteisoheptadecanoyl-sn-glycerol 3-phosphate -> CoA + H+ + 1,2-dianteisoheptadecanoyl-sn-glycerol 3-phosphate  (cytosol)
   Genes: MINF_RS06885 and MINF_RS04700

21. anteisoheptadecanoyl-phosphatidate cytidylyltransferase (rxn10221_c0), EC 2.7.7.41
   CTP + 1,2-dianteisoheptadecanoyl-sn-glycerol 3-phosphate <-> PPi + H+ + CDP-1,2-dianteisoheptadecanoylglycerol  (cytosol)
   Genes: MINF_RS00055

22. anteisoheptadecanoyl-CDPdiacylglycerol-serine O-phosphatidyltransferase (rxn10227_c0), EC 2.7.8.8
   L-Serine + CDP-1,2-dianteisoheptadecanoylglycerol -> CMP + 2 H+ + Dianteisoheptadecanoylphosphatidylserine  (cytosol)
   Genes: MINF_RS00065

23. anteisoheptadecanoyl-phosphatidylserine decarboxylase (rxn10233_c0), EC 4.1.1.65
   2 H+ + Dianteisoheptadecanoylphosphatidylserine <-> CO2 + Dianteisoheptadecanoylphosphatidylethanolamine  (cytosol)
   Genes: MINF_RS00060

24. GramNegativeBiomass auto biomass (bio1_biomass)
   35.5403 H2O + 40.1102 ATP + 0.00309647 NAD + 0.00309647 NADP + 0.00309647 CoA + 0.00309647 FAD + 0.00309647 Pyridoxal phosphate + 0.00309647 S-Adenosyl-L-methionine + 0.219088 L-Glutamate + 0.00309647 Heme + 0.00309647 Mn2+ + 0.50987 Glycine + 0.00309647 Zn2+ + 0.427934 L-Alanine + 0.135407 GTP + 0.285438 L-Lysine + 0.200831 L-Aspartate + 0.00309647 GSH + 0.00309647 Sulfate + 0.246697 L-Arginine + 0.0841036 CTP + 0.219088 L-Glutamine + 0.179456 L-Serine + 0.00309647 TPP + 0.00309647 Cu2+ + 0.127801 L-Methionine + 0.0908319 UTP + 0.00309647 Ca2+ + 0.0472019 L-Tryptophan + 0.154519 L-Phenylalanine + 0.120677 L-Tyrosine + 0.0761465 L-Cysteine + 0.00309647 Tetrahydrofolate + 0.00309647 Cl- + 0.375389 L-Leucine + 0.0174633 dATP + 0.00309647 Putrescine + 0.0792636 L-Histidine + 0.184355 L-Proline + 0.200831 L-Asparagine + 0.00309647 Co2+ + 0.352233 L-Valine + 0.211073 L-Threonine + 0.00309647 Calomide + 0.00309647 10-Formyltetrahydrofolate + 0.00309647 K+ + 0.00309647 Riboflavin + 0.0145795 dGTP + 0.00309647 Mg + 0.00309647 Spermidine + 0.241799 L-Isoleucine + 0.00309647 5-Methyltetrahydrofolate + 0.0145795 dCTP + 0.0174633 TTP + 0.00309647 Siroheme + 0.0250106 Bactoprenyl diphosphate + 0.00309647 Fe2+ + 0.00309647 fe3 + 0.00309647 ACP + 0.00309647 2-Demethylmenaquinone 8 + 0.0250106 core oligosaccharide lipid A + 0.00309647 Menaquinone 8 + 0.010648 phosphatidylethanolamine dioctadecanoyl + 0.010648 Phosphatidylglycerol dioctadecanoyl + 0.00309647 Ubiquinone-8 + 0.0250106 Peptidoglycan polymer (n subunits) + 0.010648 Diisoheptadecanoylphosphatidylethanolamine + 0.010648 Dianteisoheptadecanoylphosphatidylethanolamine + 0.010648 Diisoheptadecanoylphosphatidylglycerol + 0.010648 Dianteisoheptadecanoylphosphatidylglycerol + 0.010648 Stearoylcardiolipin (B. subtilis) + 0.010648 Isoheptadecanoylcardiolipin (B. subtilis) + 0.010648 Anteisoheptadecanoylcardiolipin (B. subtilis) + Protein biosynthesis + DNA replication + RNA transcription -> 40 ADP + 39.9969 Phosphate + 0.484604 PPi + 40 H+ + 0.00309647 Dimethylbenzimidazole + 0.00309647 Cobinamide + Biomass + 0.00309647 apo-ACP + 0.0250106 Peptidoglycan polymer (n-1 subunits)  (cytosol)

25. Peptidoglycan subunit synthesis (rxn10199_c0)
   Undecaprenyl-diphospho-N-acetylmuramoyl--N-acetylglucosamine-L-ala-D-glu-meso-2-6-diaminopimeloyl-D-ala-D-ala + Peptidoglycan polymer (n-1 subunits) -> Bactoprenyl diphosphate + Peptidoglycan polymer (n subunits)  (cytosol)

26. anteisoheptadecanoyl-CDPdiacylglycerol:sn-glycerol-3-phosphate 3-phosphatidyltransferase (rxn10260_c0), EC 2.7.8.5
   Glycerol-3-phosphate + CDP-1,2-dianteisoheptadecanoylglycerol <-> CMP + Dianteisoheptadecanoylphosphatidylglycerophosphate  (cytosol)
   Genes: MINF_RS00790 and MINF_RS09775

27. anteisoheptadecanoyl-Phosphatidylglycerophosphate phosphohydrolase (rxn10266_c0), EC 3.1.3.27
   H2O + Dianteisoheptadecanoylphosphatidylglycerophosphate -> Phosphate + H+ + Dianteisoheptadecanoylphosphatidylglycerol  (cytosol)

28. anteisoheptadecanoyl-cardiolipin synthase (rxn10338_c0)
   2 Dianteisoheptadecanoylphosphatidylglycerol -> Glycerol + Anteisoheptadecanoylcardiolipin (B. subtilis)  (cytosol)

29. anteisoheptadecanoyl-glycerol-3-phosphate O-acyltransferase (rxn10206_c0), EC 2.3.1.15
   Glycerol-3-phosphate + fa12coa -> CoA + 1-anteisoheptadecanoyl-sn-glycerol 3-phosphate  (cytosol)
   Genes: MINF_RS05410 and MINF_RS00820

30. 12-methyl-tetra-decanoyl-ACP:[acyl-carrier-protein] transferase (rxn05451_c0), EC 2.3.1.0
   CoA + 2 H+ + 12-methyl-tetra-decanoyl-ACP <-> fa4coa + ACP  (cytosol)
   Genes: MINF_RS01950

31. anteisopentadecanoyl-glycerol-3-phosphate O-acyltransferase (rxn10209_c0), EC 2.3.1.15
   Glycerol-3-phosphate + fa4coa -> CoA + 1-anteisopentadecanoyl-sn-glycerol 3-phosphate  (cytosol)
   Genes: MINF_RS05410 and MINF_RS00820

32. anteisopentadecanoyl-1-acylglycerol-3-phosphate O-acyltransferase (rxn10218_c0), EC 2.3.1.51
   fa4coa + 1-anteisopentadecanoyl-sn-glycerol 3-phosphate -> CoA + H+ + 1,2-dianteisopentadecanoyl-sn-glycerol 3-phosphate  (cytosol)
   Genes: MINF_RS06885 and MINF_RS04700

33. anteisopentadecanoyl-phosphatidate cytidylyltransferase (rxn10224_c0), EC 2.7.7.41
   CTP + 1,2-dianteisopentadecanoyl-sn-glycerol 3-phosphate <-> PPi + H+ + CDP-1,2-dianteisopentadecanoylglycerol  (cytosol)
   Genes: MINF_RS00055

34. anteisopentadecanoyl-CDPdiacylglycerol-serine O-phosphatidyltransferase (rxn10230_c0), EC 2.7.8.8
   L-Serine + CDP-1,2-dianteisopentadecanoylglycerol -> CMP + 2 H+ + Dianteisopentadecanoylphosphatidylserine  (cytosol)
   Genes: MINF_RS00065

35. anteisopentadecanoyl-phosphatidylserine decarboxylase (rxn10236_c0), EC 4.1.1.65
   2 H+ + Dianteisopentadecanoylphosphatidylserine <-> CO2 + Dianteisopentadecanoylphosphatidylethanolamine  (cytosol)
   Genes: MINF_RS00060

36. anteisopentadecanoyl-CDPdiacylglycerol:sn-glycerol-3-phosphate 3-phosphatidyltransferase (rxn10263_c0), EC 2.7.8.5
   Glycerol-3-phosphate + CDP-1,2-dianteisopentadecanoylglycerol <-> CMP + Dianteisopentadecanoylphosphatidylglycerophosphate  (cytosol)
   Genes: MINF_RS00790 and MINF_RS09775

37. 12-methyl-tridecanoyl-ACP:[acyl-carrier-protein] transferase (rxn05455_c0), EC 2.3.1.0
   CoA + 2 H+ + 12-methyl-tridecanoyl-ACP <-> fa1coa + ACP  (cytosol)
   Genes: MINF_RS01950

38. isotetradecanoyl-1-acylglycerol-3-phosphate O-acyltransferase (rxn10216_c0), EC 2.3.1.51
   fa1coa + 1-isotetradecanoyl-sn-glycerol 3-phosphate -> CoA + H+ + 1,2-diisotetradecanoyl-sn-glycerol 3-phosphate  (cytosol)
   Genes: MINF_RS06885 and MINF_RS04700

39. isotetradecanoyl-phosphatidate cytidylyltransferase (rxn10222_c0), EC 2.7.7.41
   CTP + 1,2-diisotetradecanoyl-sn-glycerol 3-phosphate <-> PPi + H+ + CDP-1,2-diisotetradecanoylglycerol  (cytosol)
   Genes: MINF_RS00055

40. isotetradecanoyl-CDPdiacylglycerol-serine O-phosphatidyltransferase (rxn10228_c0), EC 2.7.8.8
   L-Serine + CDP-1,2-diisotetradecanoylglycerol -> CMP + 2 H+ + Diisotetradecanoylphosphatidylserine  (cytosol)
   Genes: MINF_RS00065

41. isotetradecanoyl-phosphatidylserine decarboxylase (rxn10234_c0), EC 4.1.1.65
   2 H+ + Diisotetradecanoylphosphatidylserine <-> CO2 + Diisotetradecanoylphosphatidylethanolamine  (cytosol)
   Genes: MINF_RS00060

42. isotetradecanoyl-CDPdiacylglycerol:sn-glycerol-3-phosphate 3-phosphatidyltransferase (rxn10261_c0), EC 2.7.8.5
   Glycerol-3-phosphate + CDP-1,2-diisotetradecanoylglycerol <-> CMP + Diisotetradecanoylphosphatidylglycerophosphate  (cytosol)
   Genes: MINF_RS00790 and MINF_RS09775

43. isotetradecanoyl-glycerol-3-phosphate O-acyltransferase (rxn10207_c0), EC 2.3.1.15
   Glycerol-3-phosphate + fa1coa -> CoA + 1-isotetradecanoyl-sn-glycerol 3-phosphate  (cytosol)
   Genes: MINF_RS05410 and MINF_RS00820

44. 15-methyl-hexa-decanoyl-ACP:[acyl-carrier-protein] transferase (rxn05454_c0), EC 2.3.1.0
   CoA + 2 H+ + 15-methyl-hexa-decanoyl-ACP <-> fa11coa + ACP  (cytosol)
   Genes: MINF_RS01950

45. isoheptadecanoyl-glycerol-3-phosphate O-acyltransferase (rxn10205_c0), EC 2.3.1.15
   Glycerol-3-phosphate + fa11coa -> CoA + 1-isoheptadecanoyl-sn-glycerol 3-phosphate  (cytosol)
   Genes: MINF_RS05410 and MINF_RS00820

46. isoheptadecanoyl-1-acylglycerol-3-phosphate O-acyltransferase (rxn10214_c0), EC 2.3.1.51
   fa11coa + 1-isoheptadecanoyl-sn-glycerol 3-phosphate -> CoA + H+ + 1,2-diisoheptadecanoyl-sn-glycerol 3-phosphate  (cytosol)
   Genes: MINF_RS06885 and MINF_RS04700

47. isoheptadecanoyl-phosphatidate cytidylyltransferase (rxn10220_c0), EC 2.7.7.41
   CTP + 1,2-diisoheptadecanoyl-sn-glycerol 3-phosphate <-> PPi + H+ + CDP-1,2-diisoheptadecanoylglycerol  (cytosol)
   Genes: MINF_RS00055

48. isoheptadecanoyl-CDPdiacylglycerol-serine O-phosphatidyltransferase (rxn10226_c0), EC 2.7.8.8
   L-Serine + CDP-1,2-diisoheptadecanoylglycerol -> CMP + 2 H+ + Diisoheptadecanoylphosphatidylserine  (cytosol)
   Genes: MINF_RS00065

49. isoheptadecanoyl-phosphatidylserine decarboxylase (rxn10232_c0), EC 4.1.1.65
   2 H+ + Diisoheptadecanoylphosphatidylserine <-> CO2 + Diisoheptadecanoylphosphatidylethanolamine  (cytosol)
   Genes: MINF_RS00060

50. isoheptadecanoyl-CDPdiacylglycerol:sn-glycerol-3-phosphate 3-phosphatidyltransferase (rxn10259_c0), EC 2.7.8.5
   Glycerol-3-phosphate + CDP-1,2-diisoheptadecanoylglycerol <-> CMP + Diisoheptadecanoylphosphatidylglycerophosphate  (cytosol)
   Genes: MINF_RS00790 and MINF_RS09775

51. isoheptadecanoyl-Phosphatidylglycerophosphate phosphohydrolase (rxn10265_c0), EC 3.1.3.27
   H2O + Diisoheptadecanoylphosphatidylglycerophosphate -> Phosphate + H+ + Diisoheptadecanoylphosphatidylglycerol  (cytosol)

52. isoheptadecanoyl-cardiolipin synthase (rxn10337_c0)
   2 Diisoheptadecanoylphosphatidylglycerol -> Glycerol + Isoheptadecanoylcardiolipin (B. subtilis)  (cytosol)

53. 14-methyl-pentadecanoyl-ACP:[acyl-carrier-protein] transferase (rxn05456_c0), EC 2.3.1.0
   CoA + 2 H+ + 14-methyl-pentadecanoyl-ACP <-> fa6coa + ACP  (cytosol)
   Genes: MINF_RS01950

54. isohexadecanoyl-1-acylglycerol-3-phosphate O-acyltransferase (rxn10219_c0), EC 2.3.1.51
   fa6coa + 1-isohexadecanoyl-sn-glycerol 3-phosphate -> CoA + H+ + 1,2-diisohexadecanoyl-sn-glycerol 3-phosphate  (cytosol)
   Genes: MINF_RS06885 and MINF_RS04700

55. isohexadecanoyl-phosphatidate cytidylyltransferase (rxn10225_c0), EC 2.7.7.41
   CTP + 1,2-diisohexadecanoyl-sn-glycerol 3-phosphate <-> PPi + H+ + CDP-1,2-diisohexadecanoylglycerol  (cytosol)
   Genes: MINF_RS00055

56. isohexadecanoyl-CDPdiacylglycerol-serine O-phosphatidyltransferase (rxn10231_c0), EC 2.7.8.8
   L-Serine + CDP-1,2-diisohexadecanoylglycerol -> CMP + 2 H+ + Diisohexadecanoylphosphatidylserine  (cytosol)
   Genes: MINF_RS00065

57. isohexadecanoyl-phosphatidylserine decarboxylase (rxn10237_c0), EC 4.1.1.65
   2 H+ + Diisohexadecanoylphosphatidylserine <-> CO2 + Diisohexadecanoylphosphatidylethanolamine  (cytosol)
   Genes: MINF_RS00060

58. isohexadecanoyl-CDPdiacylglycerol:sn-glycerol-3-phosphate 3-phosphatidyltransferase (rxn10264_c0), EC 2.7.8.5
   Glycerol-3-phosphate + CDP-1,2-diisohexadecanoylglycerol <-> CMP + Diisohexadecanoylphosphatidylglycerophosphate  (cytosol)
   Genes: MINF_RS00790 and MINF_RS09775

59. isohexadecanoyl-glycerol-3-phosphate O-acyltransferase (rxn10210_c0), EC 2.3.1.15
   Glycerol-3-phosphate + fa6coa -> CoA + 1-isohexadecanoyl-sn-glycerol 3-phosphate  (cytosol)
   Genes: MINF_RS05410 and MINF_RS00820

60. 3-methylbutanoyl-CoA:[acyl-carrier-protein] transferase (rxn05383_c0), EC 2.3.1.0
   Isovaleryl-CoA + ACP <-> CoA + H+ + isovaleryl-ACP  (cytosol)
   Genes: MINF_RS01950

61. 3-methylbutanoyl-ACP:malonyl-[acyl-carrier-protein] C-acyltransferase (decarboxylating) (rxn05384_c0), EC 2.3.1.0
   Malonyl-acyl-carrierprotein- + isovaleryl-ACP -> CO2 + ACP + 5-methyl-3-oxo-hexanoyl-ACP  (cytosol)
   Genes: MINF_RS01935 and MINF_RS05415

62. 5-methyl-3-oxo-hexanoyl-ACP:NADP+ oxidoreductase (rxn05385_c0), EC 1.1.1.0
   NADPH + H+ + 5-methyl-3-oxo-hexanoyl-ACP <-> NADP + 5-methyl-3-hydroxy-hexanoyl-ACP  (cytosol)
   Genes: MINF_RS01945 and MINF_RS03190

63. 5-methyl-3-hydroxy-hexanoyl-ACP hydro-lyase (rxn05386_c0), EC 4.2.1.0
   5-methyl-3-hydroxy-hexanoyl-ACP -> H2O + 5-methyl-trans-hex-2-enoyl-ACP  (cytosol)

64. 5-methyl-trans-hex-2-enoyl-ACP:NAD+ oxidoreductase (A-specific) (rxn05439_c0), EC 1.3.1.0
   NADH + H+ + 5-methyl-trans-hex-2-enoyl-ACP -> NAD + 5-methyl-hexanoyl-ACP  (cytosol)
   Genes: MINF_RS07240

65. 5-methyl-hexanoyl-ACP:malonyl-[acyl-carrier-protein] C-acyltransferase (decarboxylating) (rxn05388_c0), EC 2.3.1.0
   Malonyl-acyl-carrierprotein- + 5-methyl-hexanoyl-ACP -> CO2 + ACP + 7-methyl-3-oxo-octanoyl-ACP  (cytosol)
   Genes: MINF_RS01935 and MINF_RS05415

66. 7-methyl-3-oxo-octanoyl-ACP:NADP+ oxidoreductase (rxn05389_c0), EC 1.1.1.0
   NADPH + H+ + 7-methyl-3-oxo-octanoyl-ACP <-> NADP + 7-methyl-3-hydroxy-octanoyl-ACP  (cytosol)
   Genes: MINF_RS01945 and MINF_RS03190

67. 7-methyl-3-hydroxy-octanoyl-ACP hydro-lyase (rxn05390_c0), EC 4.2.1.0
   7-methyl-3-hydroxy-octanoyl-ACP -> H2O + 7-methyl-trans-oct-2-enoyl-ACP  (cytosol)

68. 7-methyl-trans-oct-2-enoyl-ACP:NAD+ oxidoreductase (A-specific) (rxn05440_c0), EC 1.3.1.0
   NADH + H+ + 7-methyl-trans-oct-2-enoyl-ACP -> NAD + 7-methyl-octanoyl-ACP  (cytosol)
   Genes: MINF_RS07240

69. 7-methyl-octanoyl-ACP:malonyl-[acyl-carrier-protein] C-acyltransferase (decarboxylating) (rxn05392_c0), EC 2.3.1.0
   Malonyl-acyl-carrierprotein- + 7-methyl-octanoyl-ACP -> CO2 + ACP + 9-methyl-3-oxo-decanoyl-ACP  (cytosol)
   Genes: MINF_RS01935 and MINF_RS05415

70. 9-methyl-3-oxo-decanoyl-ACP:NADP+ oxidoreductase (rxn05393_c0), EC 1.1.1.0
   NADPH + H+ + 9-methyl-3-oxo-decanoyl-ACP <-> NADP + 9-methyl-3-hydroxy-decanoyl-ACP  (cytosol)
   Genes: MINF_RS01945 and MINF_RS03190

71. 9-methyl-3-hydroxy-decanoyl-ACP hydro-lyase (rxn05394_c0), EC 4.2.1.0
   9-methyl-3-hydroxy-decanoyl-ACP -> H2O + 9-methyl-trans-dec-2-enoyl-ACP  (cytosol)

72. 9-methyl-trans-dec-2-enoyl-ACP:NAD+ oxidoreductase (A-specific) (rxn05441_c0), EC 1.3.1.0
   NADH + H+ + 9-methyl-trans-dec-2-enoyl-ACP -> NAD + 9-methyl-decanoyl-ACP  (cytosol)
   Genes: MINF_RS07240

73. 9-methyl-decanoyl-ACP:malonyl-[acyl-carrier-protein] C-acyltransferase (decarboxylating) (rxn05396_c0), EC 2.3.1.0
   Malonyl-acyl-carrierprotein- + 9-methyl-decanoyl-ACP -> CO2 + ACP + 11-methyl-3-oxo-dodecanoyl-ACP  (cytosol)
   Genes: MINF_RS01935 and MINF_RS05415

74. 11-methyl-3-oxo-dodecanoyl-ACP:NADP+ oxidoreductase (rxn05397_c0), EC 1.1.1.0
   NADPH + H+ + 11-methyl-3-oxo-dodecanoyl-ACP <-> NADP + 11-methyl-3-hydroxy-dodecanoyl-ACP  (cytosol)
   Genes: MINF_RS01945 and MINF_RS03190

75. 11-methyl-3-hydroxy-dodecanoyl-ACP hydro-lyase (rxn05398_c0), EC 4.2.1.0
   11-methyl-3-hydroxy-dodecanoyl-ACP -> H2O + 11-methyl-trans-dodec-2-enoyl-ACP  (cytosol)

76. 11-methyl-trans-dodec-2-enoyl-ACP:NAD+ oxidoreductase (A-specific) (rxn05442_c0), EC 1.3.1.0
   NADH + H+ + 11-methyl-trans-dodec-2-enoyl-ACP -> NAD + 11-methyl-dodecanoyl-ACP  (cytosol)
   Genes: MINF_RS07240

77. 11-methyl-dodecanoyl-ACP:malonyl-[acyl-carrier-protein] C-acyltransferase (decarboxylating) (rxn05400_c0), EC 2.3.1.0
   Malonyl-acyl-carrierprotein- + 11-methyl-dodecanoyl-ACP -> CO2 + ACP + 13-methyl-3-oxo-tetra-decanoyl-ACP  (cytosol)
   Genes: MINF_RS01935 and MINF_RS05415

78. 13-methyl-3-oxo-tetra-decanoyl-ACP:NADP+ oxidoreductase (rxn05401_c0), EC 1.1.1.0
   NADPH + H+ + 13-methyl-3-oxo-tetra-decanoyl-ACP <-> NADP + 13-methyl-3-hydroxy-tetra-decanoyl-ACP  (cytosol)
   Genes: MINF_RS01945 and MINF_RS03190

79. 13-methyl-3-hydroxy-tetra-decanoyl-ACP hydro-lyase (rxn05402_c0), EC 4.2.1.0
   13-methyl-3-hydroxy-tetra-decanoyl-ACP -> H2O + 13-methyl-trans-tetra-dec-2-enoyl-ACP  (cytosol)

80. 13-methyl-trans-tetra-dec-2-enoyl-ACP:NAD+ oxidoreductase (A-specific) (rxn05443_c0), EC 1.3.1.0
   NADH + H+ + 13-methyl-trans-tetra-dec-2-enoyl-ACP -> NAD + 13-methyl-tetra-decanoyl-ACP  (cytosol)
   Genes: MINF_RS07240

81. 13-methyl-tetra-decanoyl-ACP:malonyl-[acyl-carrier-protein] C-acyltransferase (decarboxylating) (rxn05404_c0), EC 2.3.1.0
   Malonyl-acyl-carrierprotein- + 13-methyl-tetra-decanoyl-ACP -> CO2 + ACP + 15-methyl-3-oxo-hexa-decanoyl-ACP  (cytosol)
   Genes: MINF_RS01935 and MINF_RS05415

82. 15-methyl-3-oxo-hexa-decanoyl-ACP:NADP+ oxidoreductase (rxn05405_c0), EC 1.1.1.0
   NADPH + H+ + 15-methyl-3-oxo-hexa-decanoyl-ACP <-> NADP + 15-methyl-3-hydroxy-hexa-decanoyl-ACP  (cytosol)
   Genes: MINF_RS01945 and MINF_RS03190

83. 15-methyl-3-hydroxy-hexa-decanoyl-ACP hydro-lyase (rxn05406_c0), EC 4.2.1.0
   15-methyl-3-hydroxy-hexa-decanoyl-ACP -> H2O + 15-methyl-trans-hexa-dec-2-enoyl-ACP  (cytosol)

84. 15-methyl-trans-hexa-dec-2-enoyl-ACP:NAD+ oxidoreductase (A-specific) (rxn05444_c0), EC 1.3.1.0
   NADH + H+ + 15-methyl-trans-hexa-dec-2-enoyl-ACP -> NAD + 15-methyl-hexa-decanoyl-ACP  (cytosol)
   Genes: MINF_RS07240